One subsystem of Bacteroides sp. 20_3 (Tharos-ux/miscoto_tp), a genome-scale metabolic model of Parabacteroides sp. 20_3: 11 reactions and 18 genes.

- 4 H+ [extracellular] + phosphate [cytosol] + ADP [cytosol] → 3 H+ [cytosol] + H2O [cytosol] + ATP [cytosol]. ATP synthase (four protons for one ATP) (EC 3.6.3.14), encoded by 0000000.0.peg.1186 and 0000000.0.peg.1187 and 0000000.0.peg.1188 and 0000000.0.peg.1189 and 0000000.0.peg.1190 and 0000000.0.peg.1191 and 0000000.0.peg.1193 and 0000000.0.peg.1194.
- 2 H+ [cytosol] + 0.5 O2 [cytosol] + Ubiquinol-8 [cytosol] → H2O [cytosol] + 2 H+ [extracellular] + Ubiquinone-8 [cytosol]. cytochrome oxidase bd (ubiquinol-8: 2 protons) (EC 1.10.3.14), encoded by (0000000.0.peg.3467 and 0000000.0.peg.3468) or 0000000.0.peg.4876.
- Reduced ferredoxin → Hydrogen + Oxidized ferredoxin in the cytosol. hydrogen:ferredoxin oxidoreductase (EC 1.12.7.2), no gene assigned.
- 2 H+ [cytosol] + Ubiquinone-8 [cytosol] + Hydrogen [cytosol] → 2 H+ [extracellular] + Ubiquinol-8 [cytosol]. hydrogenase (ubiquinone-8: 2 protons) (EC 1.12.99.6), encoded by 0000000.0.peg.1747 and 0000000.0.peg.1748 and 0000000.0.peg.1749 and 0000000.0.peg.3467.
- 2 H+ [cytosol] + Menaquinone 8 [cytosol] + Hydrogen [cytosol] → 2 H+ [extracellular] + Menaquinol 8 [cytosol]. Hydrogenase (menaquinone8: 2 protons) (EC 1.12.99.6), encoded by 0000000.0.peg.1747 and 0000000.0.peg.1748.
- 2 H+ [cytosol] + 0.5 O2 [cytosol] + Menaquinol 8 [cytosol] → H2O [cytosol] + 2 H+ [extracellular] + Menaquinone 8 [cytosol]. cytochrome oxidase bd (menaquinol-8: 2 protons) (EC 1.10.3.12), encoded by (0000000.0.peg.3467 and 0000000.0.peg.3468) or 0000000.0.peg.4876.
- H+ + NADH + Menaquinone 8 → NAD+ + Menaquinol 8 in the cytosol. NADH dehydrogenase (menaquinone-8 & 0 protons) (EC 1.6.5.3), encoded by 0000000.0.peg.1419 or 0000000.0.peg.3572.
- 2-Demethylmenaquinone 8 + Hydrogen → 2-Demethylmenaquinol 8 in the cytosol. Hydrogenase (Demethylmenaquinone-8: 2 protons) (EC 1.12.99.6), encoded by 0000000.0.peg.1747 and 0000000.0.peg.1748.
- H+ + NADH + Ubiquinone-8 → NAD+ + Ubiquinol-8 in the cytosol. NADH dehydrogenase (ubiquinone-8 ) (EC 1.6.5.3), encoded by 0000000.0.peg.1419 or 0000000.0.peg.3572.
- H+ + NADH + 2-Demethylmenaquinone 8 → NAD+ + 2-Demethylmenaquinol 8 in the cytosol. NADH dehydrogenase (demethylmenaquinone-8 & 0 protons) (EC 1.6.5.3), encoded by 0000000.0.peg.1419 or 0000000.0.peg.3572.
- 2 H2O + Ammonium + 6 Ferricytochrome c ⇌ 8 H+ + 6 Ferrocytochrome C + Nitrite in the cytosol. Cytochrome c nitrite reductase (EC 1.7.2.2), encoded by 0000000.0.peg.1477 or 0000000.0.peg.3115.

Subsystem: Energy metabolism